Cholesterol metabolism in Escherichia coli DEC4C
Subsystem of AGORA2 Escherichia coli DEC4C, a genome-scale metabolic model of Escherichia coli DEC4C, version 2.01. It holds 5 reactions and 6 genes.

- Dimethylallyl diphosphate + Isopentenyl diphosphate => Geranyl diphosphate + Diphosphate in the cytosol. Dimethylallyltranstransferase (EC 2.5.1.1), encoded by unknown genes and (BC28_RS23415 or WP_000347215.1) and (WP_001047341.1 or BC28_RS07725). Rhea 22411; KEGG R01658; MetaNetX MNXR97512.
- Geranyl diphosphate + Isopentenyl diphosphate => Farnesyl diphosphate + Diphosphate in the cytosol. Geranyltranstransferase (EC 2.5.1.10), encoded by ((WP_001047341.1 or BC28_RS07725) and (BC28_RS23415 or WP_000347215.1) and unknown genes or (BC28_RS23415 or WP_000347215.1). Rhea 19364; KEGG R02003; MetaNetX MNXR99634.
- Farnesyl diphosphate + Isopentenyl diphosphate => 2-trans,6-trans,10-trans-geranylgeranyl diphosphate(3-) + Diphosphate in the cytosol. Farnesyltranstransferase (EC 2.5.1.29), encoded by WP_001047341.1 or BC28_RS07725. MetaNetX MNXR55435.
- Farnesyl diphosphate + Isopentenyl diphosphate => Diphosphate + trans,trans,cis-Geranylgeranyl diphosphate in the cytosol. Farnesyltranstransferase (Trans, Trans, Cis-Geranylgeranyl Diphosphate-Generating) (EC 2.5.1.-), encoded by BC28_RS24790. MetaNetX MNXR99666.
- H+ + NADH + O2 + squalene => (S)-2,3-epoxysqualene + H2O + NAD+ in the cytosol. Squalene epoxidase (nad[c]), encoded by WP_000649827.1. MetaNetX MNXR4898.

Genes: BC28_RS23415, WP_000347215.1, WP_001047341.1, BC28_RS07725, BC28_RS24790, WP_000649827.1